Bradyrhizobium_SEED_model (jplfaria/play): Carbon fixation in photosynthetic organisms
Organism: an organism or community that the file does not name
3 reactions.
The model file names no subsystems; reactions are grouped by the subsystem or pathway that their identifiers have in BiGG, VMH, KEGG or MetaCyc, so a group may be only a fragment of its pathway.

1. ATP:D-ribulose-5-phosphate 1-phosphotransferase, EC 2.7.1.19
   ATP + D-Ribulose5-phosphate → H+ + D-Ribulose 1,5-bisphosphate + ADP  (cytosol_0)
   Genes: unknown gene

2. 3 phospho D glycerate carboxy lyase dimerizing D ribulose 1 5 bisphosphate forming, EC 4.1.1.39
   H2O + D-Ribulose 1,5-bisphosphate + CO2 → 2 H+ + 2 3-Phosphoglycerate  (cytosol_0)
   Genes: unknown gene

3. Transketolase erythrulose 4 phosphate xylulose 5 phosphate, EC 2.2.1.1
   Glyceraldehyde3-phosphate + D-fructose-6-phosphate ⇌ D-Erythrose4-phosphate + D-Xylulose5-phosphate  (cytosol_0)